Organism: Rhodospirillum rubrum
Category: Metabolite Pathway / Metabolic
Propagated by homology from SMP0653278

Description
The metabolism of 1-Acyl-sn-glycero-3-phosphoethanolamine compounds represents a tightly coordinated sequence of biosynthetic and degradative processes that connect lipid metabolism with central carbon pathways such as glycolysis. The pathway typically begins with the formation of glycerol 3-phosphate, generated through the NADPH-dependent reduction of dihydroxyacetone phosphate (DHAP) by glycerol-3-phosphate dehydrogenase, linking the lipid pathway to glycolytic intermediates. This glycerol 3-phosphate then serves as a foundational scaffold for phospholipid biosynthesis. In the first acylation step, glycerol-3-phosphate acyltransferase transfers an acyl group from a corresponding acyl-CoA (such as lauroyl-, myristoyl-, or palmitoyl-CoA) to the sn-1 position, producing a lysophosphatidic acid (LysoPA) species. A second acyl chain, typically unsaturated, is added at the sn-2 position by 1-acylglycerol-3-phosphate O-acyltransferase, forming a fully acylated phosphatidic acid (PA). This PA is then activated by CDP-diglyceride synthetase using cytidine triphosphate (CTP) to yield CDP-diacylglycerol (CDP-DG), a key intermediate in the biosynthesis of phospholipids. Through the action of phosphatidylserine synthase, L-serine is incorporated to form phosphatidylserine (PS), which is subsequently decarboxylated by phosphatidylserine decarboxylase to produce phosphatidylethanolamine (PE). This PE can then undergo N-acylation of its ethanolamine headgroup, catalyzed by phospholipase A1, which transfers an additional acyl group (often saturated) from an acyl-CoA to form 1-Acyl-sn-glycero-3-phosphoethanolamine (N-acyl-PE). At this point, the N-acyl-PE molecule may function as a membrane-associated signaling or structural lipid. However, it can also be routed back into central metabolism. Glycerophosphoryl diester phosphodiesterase hydrolyzes the compound to yield 1-acyl-sn-glycerol 3-phosphate, ethanolamine, and a proton. The liberated ethanolamine is further catabolized by ethanolamine ammonia-lyase, which converts it into acetaldehyde and ammonia. Acetaldehyde is then oxidized by acetaldehyde dehydrogenase in the presence of NAD⁺ and Coenzyme A to form acetyl-CoA, a core metabolic intermediate that feeds directly into the TCA cycle or glycolysis via the acetyl-CoA.

Pathway: 1-Acyl-sn-glycero-3-phosphoethanolamine (N-C14:0) metabolism (SMP0682461)